Fructose and mannose metabolism in Hafnia alvei ATCC 51873
Subsystem of AGORA 1.03 Hafnia alvei ATCC 51873, a genome-scale metabolic model of Hafnia alvei ATCC 51873. It holds 15 reactions and 16 genes.

1. L-fucose isomerase, EC 5.3.1.3
   L-fucose <=> L-fuculose  (cytosol)
   Genes: g.23113.CDS.2607

2. L-fuculokinase, EC 2.7.1.51
   ATP + L-fuculose => ADP + L-Fuculose 1-phosphate + H+  (cytosol)
   Genes: g.23113.CDS.2971

3. L-fuculose 1-phosphate aldolase, EC 4.1.2.17
   L-Fuculose 1-phosphate <=> Dihydroxyacetone phosphate + (S)-lactaldehyde  (cytosol)
   Genes: g.23113.CDS.2160

4. D-Fructose 1-Phosphate D-Glyceraldehyde-3-Phosphate-Lyase, EC 4.1.2.13
   D-Fructose 1-phosphate <=> Dihydroxyacetone phosphate + D-Glyceraldehyde  (cytosol)
   Genes: g.23113.CDS.1394

5. Rhamnulose-1-phosphate aldolase, EC 4.1.2.19
   L-Rhamnulose 1-phosphate <=> Dihydroxyacetone phosphate + (S)-lactaldehyde  (cytosol)
   Genes: g.23113.CDS.3067

6. Triokinase, EC 2.7.1.28
   ATP + D-Glyceraldehyde => ADP + Glyceraldehyde 3-phosphate + H+  (cytosol)
   Genes: g.23113.CDS.407

7. Fucokinase, EC 2.7.1.52
   ATP + L-fucose => ADP + L-Fucose 1-phosphate + H+  (cytosol)
   Genes: g.23113.CDS.572

8. mannitol-1-phosphate 5-dehydrogenase, EC 1.1.1.17
   D-Mannitol 1-phosphate + NAD+ <=> D-Fructose 6-phosphate + H+ + NADH  (cytosol)
   Genes: ((g.23113.CDS.2110)) or ((g.23113.CDS.2110))

9. Mannose-6-Phosphate Isomerase, EC 5.3.1.8
   D-Mannose 6-phosphate <=> D-Fructose 6-phosphate  (cytosol)
   Genes: g.23113.CDS.863

10. mannitol 1 phosphatase
   H2O + D-Mannitol 1-phosphate => D-Mannitol + phosphate  (cytosol)
   Genes: g.23113.CDS.741

11. L-rhamnose isomerase, EC 5.3.1.14
   L-Rhamnose <=> L-Rhamnulose  (cytosol)
   Genes: ((g.23113.CDS.3475)) or ((g.23113.CDS.3475))

12. rhamnulokinase, EC 2.7.1.5
   ATP + L-Rhamnulose => ADP + H+ + L-Rhamnulose 1-phosphate  (cytosol)
   Genes: ((g.23113.CDS.3331)) or ((g.23113.CDS.4013))

13. xylose isomerase, EC 5.3.1.5
   D-glucose <=> D-Fructose  (cytosol)
   Genes: ((g.23113.CDS.4293)) or ((g.23113.CDS.3801))

14. Hexokinase (D-Fructose:ATP), EC 2.7.1.1, 2.7.1.4
   ATP + D-Fructose => ADP + D-Fructose 6-phosphate + H+  (cytosol)

15. Ketohexokinase, EC 2.7.1.3
   ATP + D-Fructose => ADP + D-Fructose 1-phosphate + H+  (cytosol)
   Genes: g.23113.CDS.2848

Genes: g.23113.CDS.1394, g.23113.CDS.2607, g.23113.CDS.2971, g.23113.CDS.2160, g.23113.CDS.572, g.23113.CDS.2848, g.23113.CDS.2110, g.23113.CDS.863, g.23113.CDS.741, g.23113.CDS.3475, g.23113.CDS.3331, g.23113.CDS.4013, g.23113.CDS.3067, g.23113.CDS.407, g.23113.CDS.4293, g.23113.CDS.3801